# Glutathione metabolism - Hymenobacter sp. DG25A
KEGG pathway hye00480
Organism: Hymenobacter sp. DG25A (Prokaryotes > Bacteria > Bacteroidota > Hymenobacter)
Genes are placed on KEGG's reference pathway by orthology. The organism may not use every step.
Class: Metabolism > Metabolism of other amino acids

[Reactions]
- Glutathione => Glutathione disulfide. Hydrogen peroxide + 2 Glutathione <=> Glutathione disulfide + 2 H2O (R00274, EC 1.11.1.9). Catalysed by glutathione peroxidase: AM218_03300.
- Glutathione => Cys-Gly + L-Glutamate. Glutathione + H2O <=> Cys-Gly + L-Glutamate (R00494, EC 3.4.19.13). Catalysed by gamma-glutamyltranspeptidase / glutathione hydrolase: AM218_02980.
- Cys-Gly => Glycine + L-Cysteine. Cys-Gly + H2O <=> L-Cysteine + Glycine (R00899, EC 3.4.11.1, 3.4.11.2). Catalysed by leucyl aminopeptidase: AM218_05225; aminopeptidase N: AM218_00775, AM218_13195.
- Glutathione + L-Amino acid => (5-L-Glutamyl)-L-amino acid + Cys-Gly. Glutathione + L-Amino acid <=> Cys-Gly + (5-L-Glutamyl)-L-amino acid (R01262, EC 2.3.2.2). Catalysed by gamma-glutamyltranspeptidase / glutathione hydrolase: AM218_02980.
- R-S-Glutathione => R-S-Cysteinylglycine + L-Glutamate. R-S-Glutathione + H2O <=> R-S-Cysteinylglycine + L-Glutamate (R03916, EC 2.3.2.2). Catalysed by gamma-glutamyltranspeptidase / glutathione hydrolase: AM218_02980.
- R-S-Cysteinylglycine => S-Substituted L-cysteine + Glycine. R-S-Cysteinylglycine + H2O <=> S-Substituted L-cysteine + Glycine (R04951, EC 3.4.11.1, 3.4.11.2). Catalysed by leucyl aminopeptidase: AM218_05225; aminopeptidase N: AM218_00775, AM218_13195.
- NADP+ => NADPH. Isocitrate + NADP+ <=> 2-Oxoglutarate + CO2 + NADPH + H+ (R00267, EC 1.1.1.42). Catalysed by isocitrate dehydrogenase: AM218_11300.
